# Cardiolipin Biosynthesis CL(12:0/15:1(9Z)/20:1(11Z)/25:0) (PW007138)

Organism: Saccharomyces cerevisiae S288C
Source: YMDB

## Reactions of these enzymes among the pathway's metabolites
1. PA(12:0/15:1(9Z)) + Hydrogen Ion + Cytidine triphosphate => Pyrophosphate + CDP-DG(12:0/15:1(9Z)); enzyme: Phosphatidate cytidylyltransferase (CDS1), Phosphatidate cytidylyltransferase, mitochondrial (TAM41)
2. CDP-DG(12:0/15:1(9Z)) + Glycerol 3-phosphate => PGP(16:0/16:0) + Hydrogen Ion + Cytidine monophosphate; enzyme: CDP-diacylglycerol--glycerol-3-phosphate 3-phosphatidyltransferase (PGS1)
3. PGP(16:0/16:0) + water => phosphate + PG(16:0/16:0); enzyme: Phosphatidylglycerophosphatase GEP4, mitochondrial (GEP4)
4. PG(16:0/16:0) + CDP-DG(20:1(11Z)/25:0) => Cytidine monophosphate + Hydrogen Ion + CL(12:0/15:1(9Z)/20:1(11Z)/25:0); enzyme: Cardiolipin synthase (CRD1)
5. CL(12:0/15:1(9Z)/20:1(11Z)/25:0) => 1-MLCL(0:0/16:0/16:0/16:0); enzyme: Cld1p (N1P9W4)
6. 2-MLCL(16:0/16:0/16:0/0:0) => CL(12:0/15:1(9Z)/20:1(11Z)/25:0); enzyme: Taz1p (N1NWI7)

## Proteins
Probable 1-acyl-sn-glycerol-3-phosphate acyltransferase (SLC1, YDL052C, P33333); Glycerol-3-phosphate O-acyltransferase 1 (GPT1, YBL011W, P32784); Glycerol-3-phosphate O-acyltransferase 2 (GPT2, YKR067W, P36148); Lysophospholipid acyltransferase (ALE1, YOR175C, Q08548); CDP-diacylglycerol--glycerol-3-phosphate 3-phosphatidyltransferase (PGS1, YCL004W, P25578); Phosphatidate cytidylyltransferase (CDS1, YBR029C, P38221); Cardiolipin synthase (CRD1, YDL142C, Q07560); Lipase 5 (TGL5, YOR081C, Q12043); Lipase 4 (TGL4, YKR089C, P36165); Phosphatidylglycerophosphatase GEP4, mitochondrial (GEP4, YHR100C, P38812); Taz1p (N1NWI7); Cld1p (N1P9W4); Mitochondrial distribution and morphology protein 35 (MDM35, YKL053C-A, O60200); Mitochondrial distribution and morphology protein 10 (MDM10, YAL010C, P18409); Maintenance of mitochondrial morphology protein 1 (MMM1, YLL006W, P41800); Mitochondrial distribution and morphology protein 34 (MDM34, YGL219C, P53083); Phosphatidate cytidylyltransferase, mitochondrial (TAM41, YGR046W, P53230); Protein UPS1, mitochondrial (UPS1, YLR193C, Q05776); Lysophosphatidic acid:oleoyl-CoA acyltransferase 1 (LOA1, YPR139C, Q06508); Mitochondrial distribution and morphology protein 12 (MDM12, YOL009C, Q92328)

## Metabolites
Coenzyme A; Glycerol 3-phosphate; Pyrophosphate; LPA(16:0/0:0); Cytidine triphosphate; Palmityl-CoA; Dihydroxyacetone phosphate; Cytidine monophosphate; NADPH; NADP; hexadec-2-enoyl-CoA; palmitoyl-CoA; hydron; water; phosphate; PA(16:0/16:1(9Z)); CL(12:0/15:1(9Z)/20:1(11Z)/25:0); 1-MLCL(0:0/16:0/16:0/16:0); 2-MLCL(16:0/16:0/16:0/0:0); CDP-DG(12:0/15:1(9Z)); CDP-DG(20:1(11Z)/25:0); PA(12:0/15:1(9Z)); PGP(16:0/16:0); PG(16:0/16:0); Glycerone phosphate